Nitrogen metabolism in Gardnerella vaginalis
Subsystem of 2702.172 (emmamglass/bacterialvaginosis_interactions), a genome-scale metabolic model of Gardnerella vaginalis. It holds 3 reactions and 5 genes.
The model file names no subsystems; reactions are grouped by the subsystem or pathway that their identifiers have in BiGG, VMH, KEGG or MetaCyc, so a group may be only a fragment of its pathway.
The model names genes by KEGG entries, such as gvh:HMPREF9231_0806. These are probably homologs, not this organism's own genes.

reaction | equation | compartment | EC | gene rule | PMID
rxn01016_c: ATP:carbamate phosphotransferase | Carbamate + ATP <=> ADP + Carbamoylphosphate | cytosol | 2.7.2.2 | gvh:HMPREF9231_0806 or gvg:HMPREF0421_20757 or haxi:HAALTHF_04080n | -
rxn14028_c: ammonium-hydroxide:NADP+ oxidoreductase | Nitrite + 3 NADH + 4 H+ => NH4OH + H2O + 3 NAD | cytosol | 1.7.1.4 | mah:MEALZ_2286 | -
rxn06874_c: reduced ferredoxin:dinitrogen oxidoreductase (ATP-hydrolysing) | N2 + 16 H2O + 16 ATP + 8 Reducedferredoxin <=> H2 + 16 ADP + 16 Phosphate + 2 NH3 + 6 H+ + 8 Oxidizedferredoxin | cytosol | 1.18.6.1 | cyp:PCC8801_1785 | -